SRR9274882.asm1 (Gibbons-Lab/2021_microbiome_course_data): Inositol phosphate metabolism
Organism: an organism or community that the file does not name
3 reactions and 2 genes.
The model file names no subsystems; reactions are grouped by the subsystem or pathway that their identifiers have in BiGG, VMH, KEGG or MetaCyc, so a group may be only a fragment of its pathway.

reaction | equation | compartment | EC | gene rule | PMID
MI1PS: Myo Inositol 1 phosphate synthase | D-Glucose 6-phosphate => 1D-myo-Inositol 1-phosphate | cytosol | 5.5.1.4 | k141_93_8 | -
MI3PS: 1D-myo-inositol-3-phosphate lyase (isomerizing) | D-Glucose 6-phosphate <=> 1D-myo-Inositol 3-phosphate | cytosol | 5.5.1.4 | k141_93_8 | -
MI3PP: 1D-myo-Inositol 3-phosphate phosphohydrolase | H2O + 1D-myo-Inositol 3-phosphate => Myo-Inositol + Phosphate | cytosol | 3.1.3.25 | k141_104_7 | -

Genes: k141_93_8, k141_104_7